Galactose metabolism in Clostridium sp. SS2/1
Subsystem of AGORA 1.03 Clostridium sp. SS2/1, a genome-scale metabolic model of Clostridium sp. SS2/1. It holds 7 reactions and 12 genes.

1. 6-phospho-beta-galactosidase (6PGALSZ2i)
   H2O + Lactose 6-phosphate → 6-Phospho-D-galactose + beta D-glucose  (cytosol)
   Genes: 411484.7.peg.1293 and 411484.7.peg.1294

2. Galactitol-1-phosphate dehydrogenase (GLTPD), EC 1.1.1.251, 1.1.1.
   Galactitol 1-phosphate + NAD+ ⇌ H+ + NADH + D-Tagatose 6-phosphate  (cytosol)
   Genes: 411484.7.peg.1975 or 411484.7.peg.2541

3. b-galactosidase (LACZ), EC 3.2.1.108, 3.2.1.23
   H2O + Lactose → D-Galactose + D-glucose  (cytosol)
   Genes: 411484.7.peg.1517 and 411484.7.peg.1518

4. Galactokinase (GALK)
   ATP + D-Galactose → ADP + (2R,3R,4S,5R,6R)-3,4,5-trihydroxy-6-(hydroxymethyl)oxan-2-yl phosphate + H+  (cytosol)
   Genes: 411484.7.peg.862

5. Galactose-1-Phosphate Uridylyltransferase (GALT), EC 2.7.7.10, 2.7.7.64
   (2R,3R,4S,5R,6R)-3,4,5-trihydroxy-6-(hydroxymethyl)oxan-2-yl phosphate + H+ + UTP ⇌ Diphosphate + UDP-D-galactose(2-)  (cytosol)
   Genes: 411484.7.peg.864

6. UDPglucose 4-Epimerase (UDPG4E), EC 5.1.3.2
   UDPglucose ⇌ UDP-D-galactose(2-)  (cytosol)
   Genes: 411484.7.peg.2767 or 411484.7.peg.865

7. Tagatose-bisphosphate aldolase (TGBPA), EC 4.1.2.40
   D-Tagatose 1,6-biphosphate ⇌ Dihydroxyacetone phosphate + Glyceraldehyde 3-phosphate  (cytosol)
   Genes: 411484.7.peg.1178 or 411484.7.peg.1974

Genes: 411484.7.peg.1293, 411484.7.peg.1294, 411484.7.peg.862, 411484.7.peg.864, 411484.7.peg.1975, 411484.7.peg.2541, 411484.7.peg.1517, 411484.7.peg.1518, 411484.7.peg.1178, 411484.7.peg.1974, 411484.7.peg.2767, 411484.7.peg.865